One subsystem of Path2Models BMID000000142809, a genome-scale metabolic model of Actinobacillus suis H91-0380: 17 reactions and 16 genes.
The model assigns no subsystems; reactions are grouped by the KEGG pathway of their KEGG reaction, so a group may be only a fragment of its pathway. Arrows are two-way because the pipeline did not curate directions.

- H(+) + AMP + Holo-[carboxylase] ⇌ biotinyl-5'-AMP + Apo-[carboxylase] in the intracellular. Biotinyl-5'-AMP:apo-[carboxylase] ligase (AMP-forming) (EC 6.3.4.10, 6.3.4.11, 6.3.4.15, 6.3.4.9), encoded by ASU2_10310. KEGG R05145.
- H(+) + ATP + biotin ⇌ diphosphate(3-) + biotinyl-5'-AMP in the intracellular. biotin:CoA ligase (AMP-forming) (EC 6.2.1.11, 6.3.4.10, 6.3.4.11, 6.3.4.15, 6.3.4.9), encoded by ASU2_10310. KEGG R01074.
- 3 H(+) + dethiobiotin(1-) + ADP + phosphate ⇌ 7,8-diaminononanoate cation + CO(2) + ATP in the intracellular. 7,8-Diaminononanoate:carbon-dioxide cyclo-ligase (EC 6.3.3.3), encoded by ASU2_01940 or ASU2_03990. KEGG R03182.
- H(+) + L-alanine zwitterion + pimeloyl-CoA(5-) ⇌ 8-amino-7-oxononanoic acid zwitterion + CoA + CO(2) in the intracellular. 6-Carboxyhexanoyl-CoA:L-alanine C-carboxyhexanoyltransferase (decarboxylating) (EC 2.3.1.47), encoded by ASU2_01925. KEGG R03210.
- 8-amino-7-oxononanoic acid zwitterion + S-adenosyl-L-methionine ⇌ 7,8-diaminononanoate cation + S-adenosyl-4-methylthio-2-oxobutanoate in the intracellular. S-Adenosyl-L-methionine:8-amino-7-oxononanoate aminotransferase (EC 2.6.1.62), encoded by ASU2_01920. KEGG R03231.
- 8-amino-7-oxononanoic acid zwitterion + CO(2) + holo-[acyl-carrier protein] ⇌ Pimelyl-[acyl-carrier protein] + L-alanine zwitterion in the intracellular. RXN-11484.c (EC 2.3.1.47), encoded by ASU2_01925. KEGG R10124.
- Pimelyl-[acyl-carrier protein] + methanol ⇌ Pimelyl-[acyl-carrier protein] methyl ester + H2O in the intracellular. pimelyl-[acyl-carrier protein] methyl ester hydrolase (EC 3.1.1.85), encoded by ASU2_01930. KEGG R09725.
- H(+) + NADPH + Enoylpimeloyl-[acp] methyl ester ⇌ Pimelyl-[acyl-carrier protein] methyl ester + NADP(+) in the intracellular. pimelyl-[acyl-carrier protein]-methyl-ester:NADP+ oxidoreductase (EC 1.3.1.10), encoded by ASU2_03305. KEGG R10122.
- H(+) + NADPH + 3-Ketoglutaryl-[acp] methyl ester ⇌ NADP(+) + 3-Hydroxyglutaryl-[acp] methyl ester in the intracellular. 3-hydroxyglutaryl-[acp]-methyl-ester:NADP+ oxidoreductase (EC 1.1.1.100), encoded by ASU2_00055 or ASU2_09620. KEGG R10116.
- H2O + Enoylglutaryl-[acp] methyl ester ⇌ 3-Hydroxyglutaryl-[acp] methyl ester in the intracellular. 3-hydroxyglutaryl-[acp]-methyl-ester hydro-lyase (EC 4.2.1.59), encoded by ASU2_02405. KEGG R10117.
- H(+) + NADPH + Enoylglutaryl-[acp] methyl ester ⇌ NADP(+) + Glutaryl-[acp] methyl ester in the intracellular. glutaryl-[acp]-methyl-ester:NADP+ oxidoreductase (EC 1.3.1.10), encoded by ASU2_03305. KEGG R10118.
- CO(2) + holo-[acyl-carrier protein] + 3-Ketopimeloyl-[acp] methyl ester ⇌ carboxyacetyl-[acyl-carrier protein] + Glutaryl-[acp] methyl ester in the intracellular. glutaryl-[acp]-methyl-ester:malonyl-[acyl-carrier protein] C-acyltransferase (decarboxylating) (EC 2.3.1.179, 2.3.1.41), encoded by ASU2_01050 or ASU2_09610 or ASU2_09675 or ASU2_09625. KEGG R10119.
- H(+) + S-adenosyl-L-homocysteine + Malonyl-[acp] methyl ester ⇌ S-adenosyl-L-methionine + carboxyacetyl-[acyl-carrier protein] in the intracellular. S-adenosyl-L-methionine:malonyl-CoA O-methyltransferase (EC 2.1.1.197), encoded by ASU2_01935. KEGG R09543.
- 2 H(+) + dethiobiotin(1-) + 2 S-adenosyl-L-methionine + 2 e(-) + a sulfur acceptor ⇌ biotin + 2 5'-deoxyadenosine + 2 L-methionine zwitterion in the intracellular. dethiobiotin:sulfur sulfurtransferase (EC 2.8.1.6), encoded by ASU2_06540. KEGG R01078.
- CO(2) + holo-[acyl-carrier protein] + 3-Ketoglutaryl-[acp] methyl ester ⇌ carboxyacetyl-[acyl-carrier protein] + Malonyl-[acp] methyl ester in the intracellular. malonyl-[acyl-carrier protein]-methyl-ester:malonyl-[acyl-carrier protein] C-acyltransferase (EC 2.3.1.179, 2.3.1.41), encoded by ASU2_01050 or ASU2_09610 or ASU2_09675 or ASU2_09625. KEGG R10115.
- H(+) + NADPH + 3-Ketopimeloyl-[acp] methyl ester ⇌ NADP(+) + 3-Hydroxypimeloyl-[acp] methyl ester in the intracellular. 3-hydroxypimeloyl-[acp]-methyl-ester:NADP+ oxidoreductase (EC 1.1.1.100), encoded by ASU2_00055 or ASU2_09620. KEGG R10120.
- H2O + Enoylpimeloyl-[acp] methyl ester ⇌ 3-Hydroxypimeloyl-[acp] methyl ester in the intracellular. 3-hydroxypimeloyl-[acp]-methyl-ester hydro-lyase (EC 4.2.1.59), encoded by ASU2_02405. KEGG R10121.

Genes: ASU2_10310, ASU2_06540, ASU2_01940, ASU2_03990, ASU2_01920, ASU2_01925, ASU2_01935, ASU2_00055, ASU2_09620, ASU2_02405, ASU2_03305, ASU2_01050, ASU2_09610, ASU2_09675, ASU2_09625, ASU2_01930

Subsystem: Biotin metabolism